Pyrimidine metabolism in Archaeoglobus veneficus (strain DSM 11195 / SNP6)
Subsystem of Path2Models BMID000000141381, a genome-scale metabolic model of Archaeoglobus veneficus (strain DSM 11195 / SNP6). It holds 52 reactions and 66 genes.
The model assigns no subsystems; reactions are grouped by the KEGG pathway of their KEGG reaction, so a group may be only a fragment of its pathway. Arrows are two-way because the pipeline did not curate directions.

1. ATP:UMP phosphotransferase, EC 2.7.4.14, 2.7.4.22, 2.7.4.25, 2.7.4.4
   UDP + ADP <=> ATP + UMP(2-)  (intracellular)
   Genes: pyrH or cmk or MetaCyc_GHD5_607_MONOMER or MetaCyc_GHD5_981_MONOMER or MetaCyc_GHD5_2008_MONOMER or MetaCyc_GHD5_803_MONOMER
   KEGG R00158

2. Uridine 5'-monophosphate phosphohydrolase, EC 3.1.3.1, 3.1.3.2, 3.1.3.25, 3.1.3.31, 3.1.3.5, 3.1.4.16
   H2O + UMP(2-) <=> uridine + phosphate  (intracellular)
   Genes: surE
   KEGG R00963

3. Cytidine aminohydrolase, EC 3.5.4.5
   H(+) + H2O + cytidine <=> NH4(+) + uridine  (intracellular)
   KEGG R01878

4. UTP:ammonia ligase (ADP-forming), EC 6.3.4.2
   2 H(+) + CTP(3-) + ADP + phosphate <=> UTP (3-) + NH4(+) + ATP  (intracellular)
   Genes: pyrG
   KEGG R00571

5. dCMP aminohydrolase, EC 3.5.4.12, 3.5.4.14
   H(+) + H2O + dCMP(2-) <=> NH4(+) + dUMP  (intracellular)
   Genes: ARCVE_RS00435
   KEGG R01663

6. dUTP nucleotidohydrolase, EC 3.6.1.19, 3.6.1.23
   H2O + dUTP(3-) <=> H(+) + diphosphate(3-) + dUMP  (intracellular)
   Genes: Arcve_0813 or ARCVE_RS00805 or MetaCyc_GHD5_827_MONOMER
   KEGG R02100

7. ATP:dUMP phosphotransferase, EC 2.7.4.14, 2.7.4.22, 2.7.4.25, 2.7.4.4, 2.7.4.9, 2.7.4.-
   dUDP + ADP <=> dUMP + ATP  (intracellular)
   Genes: tmk
   KEGG R02098

8. 5,10-Methylenetetrahydrofolate:dUMP C-methyltransferase, EC 2.1.1.45
   (6R)-5,10-methylenetetrahydrofolate + dUMP <=> dTMP + dihydrofolate(2-)  (intracellular)
   Genes: ARCVE_RS06465 or MetaCyc_GHD5_1330_MONOMER
   KEGG R02101

9. ATP:dTMP phosphotransferase, EC 2.7.4.12, 2.7.4.9
   dTDP + ADP <=> dTMP + ATP  (intracellular)
   Genes: tmk or MetaCyc_GHD5_41_MONOMER
   KEGG R02094

10. Thymidylate 5'-phosphohydrolase, EC 3.1.3.35, 3.1.3.5
   H2O + dTMP <=> thymidine + phosphate  (intracellular)
   Genes: surE
   KEGG R01569

11. thymidine:phosphate deoxy-alpha-D-ribosyltransferase, EC 2.4.2.2, 2.4.2.4
   thymidine + phosphate <=> thymine + 2-deoxy-alpha-D-ribose 1-phosphate(2-)  (intracellular)
   Genes: ARCVE_RS10415 or MetaCyc_GHD5_245_MONOMER or MetaCyc_GHD5_2141_MONOMER
   KEGG R01570

12. deoxyuridine:orthophosphate 2-deoxy-D-ribosyltransferase, EC 2.4.2.1, 2.4.2.2, 2.4.2.23, 2.4.2.4
   2'-deoxyuridine + phosphate <=> uracil + 2-deoxy-alpha-D-ribose 1-phosphate(2-)  (intracellular)
   Genes: ARCVE_RS10415
   KEGG R02484

13. UMP:diphosphate phospho-alpha-D-ribosyltransferase, EC 2.4.2.9
   uracil + 5-phosphoribosyl diphosphate <=> diphosphate(3-) + UMP(2-)  (intracellular)
   KEGG R00966

14. Orotidine-5'-phosphate:diphosphate phospho-alpha-D-ribosyl-transferase, EC 2.4.2.10
   orotate + 5-phosphoribosyl diphosphate <=> diphosphate(3-) + orotidine 5'-phosphate(3-)  (intracellular)
   Genes: ARCVE_RS00565 or pyrE or MetaCyc_GHD5_695_MONOMER
   KEGG R01870

15. orotidine-5'-phosphate carboxy-lyase (UMP-forming), EC 4.1.1.23
   H(+) + orotidine 5'-phosphate(3-) <=> CO(2) + UMP(2-)  (intracellular)
   Genes: pyrF or MetaCyc_GHD5_937_MONOMER
   KEGG R00965

16. Uridine triphosphate pyrophosphohydrolase, EC 3.1.3.31, 3.1.4.1, 3.6.1.19, 3.6.1.23, 3.6.1.8, 3.6.1.9
   H(+) + diphosphate(3-) + UMP(2-) <=> UTP (3-) + H2O  (intracellular)
   Genes: ARCVE_RS00805
   KEGG R00662

17. UTP:RNA uridylyltransferase, EC 2.7.7.48, 2.7.7.52, 2.7.7.6
   diphosphate(3-) + A 3'-phosphopolynucleotide <=> UTP (3-) + A 3'-phosphopolynucleotide  (intracellular)
   Genes: ARCVE_RS01800 or ARCVE_RS01900 or rpoE or spt4 or ARCVE_RS05240 or rpoA2 or ARCVE_RS06735 or rpoB or ARCVE_RS06745 or ARCVE_RS06750 or ARCVE_RS11125 or ARCVE_RS07915 or ARCVE_RS08475 or ARCVE_RS01955
   KEGG R00443

18. CTP:RNA cytidylyltransferase (DNA-directed), EC 2.7.7.48, 2.7.7.6
   A 3'-phosphopolynucleotide + CTP(3-) <=> diphosphate(3-) + A 3'-phosphopolynucleotide  (intracellular)
   Genes: ARCVE_RS01800 or ARCVE_RS01900 or rpoE or spt4 or ARCVE_RS05240 or rpoA2 or ARCVE_RS06735 or rpoB or ARCVE_RS06745 or ARCVE_RS06750 or ARCVE_RS11125 or ARCVE_RS07915 or ARCVE_RS08475 or ARCVE_RS01955
   KEGG R00442

19. Deoxycytidine triphosphate:DNA deoxynucleotidyltransferase (DNA-directed), EC 2.7.7.7
   diphosphate(3-) + DNA <=> dCTP(3-) + DNA  (intracellular)
   Genes: ARCVE_RS01645 or polC or ARCVE_RS06925 or pol or ARCVE_RS08495
   KEGG R00377

20. 2'-Deoxyuridine 5'-triphosphate:oxydized-thioredoxin 2'-oxidoreductase, EC 1.17.4.2
   thioredoxin + CTP(3-) <=> thioredoxin disulfide + H2O + dCTP(3-)  (intracellular)
   Genes: nrdD
   KEGG R02022

21. ATP:dCDP phosphotransferase, EC 2.7.4.6
   H(+) + ATP + dCDP <=> dCTP(3-) + ADP  (intracellular)
   Genes: ndk or MetaCyc_GHD5_462_MONOMER
   KEGG R02326

22. 2'-Deoxyuridine 5'-diphosphate:oxidized-thioredoxin 2'-oxidoreductase, EC 1.17.4.1
   thioredoxin + UDP <=> thioredoxin disulfide + H2O + dUDP  (intracellular)
   Genes: ARCVE_RS06100 or MetaCyc_GHD5_1254_MONOMER
   KEGG R02018

23. ATP:dUDP phosphotransferase, EC 2.7.4.6
   H(+) + ATP + dUDP <=> dUTP(3-) + ADP  (intracellular)
   Genes: ndk or MetaCyc_GHD5_462_MONOMER
   KEGG R02331

24. 2'-Deoxyuridine 5'-triphosphate:oxydized-thioredoxin 2'-oxidoreductase, EC 1.17.4.2
   thioredoxin disulfide + H2O + dUTP(3-) <=> UTP (3-) + thioredoxin  (intracellular)
   Genes: nrdD
   KEGG R02023

25. NADPH:oxidized-thioredoxin oxidoreductase, EC 1.6.4.5, 1.8.1.9
   H(+) + thioredoxin disulfide + NADPH <=> thioredoxin + NADP(+)  (intracellular)
   Genes: trxB or MetaCyc_GHD5_2031_MONOMER
   KEGG R02016

26. 2'-Deoxycytidine diphosphate:oxidized-thioredoxin 2'-oxidoreductase, EC 1.17.4.1
   thioredoxin + CDP <=> thioredoxin disulfide + H2O + dCDP  (intracellular)
   Genes: ARCVE_RS06100
   KEGG R02024

27. ATP:dCMP phosphotransferase, EC 2.7.4.14, 2.7.4.25, 2.7.4.-
   dCDP + ADP <=> dCMP(2-) + ATP  (intracellular)
   Genes: cmk or MetaCyc_GHD5_981_MONOMER
   KEGG R01665

28. 2'-Deoxycytidine 5'-monophosphate phosphohydrolase, EC 3.1.3.-, 3.1.3.5
   H2O + dCMP(2-) <=> 2'-deoxycytidine + phosphate  (intracellular)
   Genes: surE
   KEGG R01664

29. dCDP nucleotidohydrolase, EC 3.6.1.12, 3.6.1.15, 3.6.1.19, 3.6.1.6, 3.6.1.9
   H2O + dCDP <=> H(+) + dCMP(2-) + phosphate  (intracellular)
   Genes: cmk
   KEGG R01667

30. ATP:UDP phosphotransferase, EC 2.7.4.6
   H(+) + UDP + ATP <=> UTP (3-) + ADP  (intracellular)
   Genes: ndk
   KEGG R00156

31. UTP:L-glutamine amido-ligase (ADP-forming), EC 6.3.4.2
   2 H(+) + CTP(3-) + ADP + L-glutamate + phosphate <=> UTP (3-) + H2O + ATP + L-glutamine zwitterion  (intracellular)
   Genes: pyrG or MetaCyc_GHD5_2188_MONOMER
   KEGG R00573

32. hydrogen-carbonate:L-glutamine amido-ligase (ADP-forming, carbamate-phosphorylating), EC 6.3.5.5
   H2O + 2 ATP + L-glutamine zwitterion + bicarbonate <=> 2 H(+) + carbamoyl phosphate(2-) + 2 ADP + L-glutamate + phosphate  (intracellular)
   Genes: carA or carB or MetaCyc_GHD5_1573_MONOMER
   KEGG R00575

33. carbamoyl-phosphate:L-aspartate carbamoyltransferase, EC 2.1.3.2
   H(+) + N-carbamoyl-L-aspartate(2-) + phosphate <=> carbamoyl phosphate(2-) + L-aspartate(1-)  (intracellular)
   Genes: pyrB or pyrI or MetaCyc_GHD5_1166_MONOMER or MetaCyc_GHD5_1165_MONOMER
   KEGG R01397

34. UTP phosphohydrolase, EC 3.1.3.31, 3.1.3.8, 3.6.1.15, 3.6.1.28, 3.6.1.3, 3.6.1.39, 3.6.1.5, 3.6.1.6, 3.6.1.9, 3.6.3.44, 3.6.4.1, 3.6.4.12, 3.6.4.13, 3.6.4.2, 3.6.4.8, 3.6.4.9
   H(+) + H(+) + UDP + phosphate <=> UTP (3-) + H2O  (intracellular)
   Genes: MetaCyc_GHD5_169_MONOMER or MetaCyc_GHD5_590_MONOMER
   KEGG R00159

35. deoxythymidine triphosphate:DNA deoxynucleotidyltransferase (DNA-directed), EC 2.7.7.7
   diphosphate(3-) + DNA <=> dTTP(3-) + DNA  (intracellular)
   Genes: ARCVE_RS01645 or polC or ARCVE_RS06925 or pol or ARCVE_RS08495
   KEGG R00378

36. ATP:dTDP phosphotransferase, EC 2.7.4.6
   H(+) + dTDP + ATP <=> dTTP(3-) + ADP  (intracellular)
   Genes: ndk or MetaCyc_GHD5_462_MONOMER
   KEGG R02093

37. GTP:uridine 5'-phosphotransferase, EC 2.7.1.48
   H(+) + uridine + GTP <=> H(+) + GDP(2-) + UMP(2-)  (intracellular)
   KEGG R00968

38. GTP:cytidine 5'-phosphotransferase, EC 2.7.1.-, 2.7.1.48
   H(+) + cytidine + GTP <=> H(+) + GDP(2-) + CMP  (intracellular)
   KEGG R00517

39. Cytosine aminohydrolase, EC 3.5.4.1
   H(+) + H2O + cytosine <=> NH4(+) + uracil  (intracellular)
   KEGG R00974

40. Uridine:phosphate alpha-D-ribosyltransferase, EC 2.4.2.2, 2.4.2.3
   uridine + phosphate <=> uracil + alpha-D-ribose 1-phosphate(2-)  (intracellular)
   KEGG R01876

41. (S)-dihydroorotate:fumarate oxidoreductase, EC 1.3.98.1
   orotate + succinate(2-) <=> (S)-dihydroorotate + fumarate(2-)  (intracellular)
   Genes: ARCVE_RS09050 or MetaCyc_GHD5_1861_MONOMER
   KEGG R01867

42. (S)-dihydroorotate amidohydrolase, EC 3.5.2.3
   H2O + (S)-dihydroorotate <=> H(+) + N-carbamoyl-L-aspartate(2-)  (intracellular)
   Genes: ARCVE_RS08300 or MetaCyc_GHD5_1709_MONOMER
   KEGG R01993

43. (S)-dihydroorotate:quinone oxidoreductase, EC 1.3.5.2
   orotate + a quinol <=> a quinone + (S)-dihydroorotate  (intracellular)
   Genes: ARCVE_RS09050
   KEGG R01868

44. (S)-dihydroorotate:NAD+ oxidoreductase, EC 1.3.1.14, 1.3.3.2, 1.3.99.11
   H(+) + NADH(2-) + orotate <=> (S)-dihydroorotate + NAD(+)  (intracellular)
   Genes: ARCVE_RS09050 or MetaCyc_GHD5_1861_MONOMER
   KEGG R01869

45. Cytidine-5'-monophosphate phosphohydrolase, EC 3.1.3.1, 3.1.3.2, 3.1.3.5
   H2O + CMP <=> cytidine + phosphate  (intracellular)
   Genes: surE
   KEGG R00511

46. (Z)-3-ureidoacrylate-peracid amidohydrolase, EC 3.5.1.-, 3.5.1.110
   H2O + (Z)-3-ureidoacrylate peracid <=> H(+) + (Z)-3-aminoperacrylic acid + carbamate  (intracellular)
   Genes: ARCVE_RS06615
   KEGG R09947

47. Ureidoacrylate amidohydrolase, EC 3.5.1.110
   H2O + (Z)-3-ureidoacrylate <=> H(+) + (Z)-3-aminoacrylate + carbamate  (intracellular)
   Genes: ARCVE_RS06615
   KEGG R09980

48. 5,6-Dihydrouracil amidohydrolase, EC 3.5.2.2
   H2O + 5,6-dihydrouracil <=> H(+) + N-carbamoyl-beta-alaninate  (intracellular)
   Genes: MetaCyc_GHD5_1741_MONOMER
   KEGG R02269

49. 5,6-Dihydrothymine amidohydrolase, EC 3.5.2.2
   H2O + 5,6-dihydrothymine <=> H(+) + 3-ureido-isobutyrate  (intracellular)
   Genes: MetaCyc_GHD5_1741_MONOMER
   KEGG R03055

50. ATP:CDP phosphotransferase, EC 2.7.4.3, 2.7.4.6
   H(+) + CDP + ATP <=> CTP(3-) + ADP  (intracellular)
   Genes: ndk or MetaCyc_GHD5_462_MONOMER
   KEGG R00570

51. CTP phosphohydrolase, EC 3.1.3.2, 3.1.3.8, 3.1.4.16, 3.1.4.37, 3.6.1.15, 3.6.1.28, 3.6.1.3, 3.6.1.5, 3.6.1.6, 3.6.1.9, 3.6.3.44, 3.6.4.1, 3.6.4.12, 3.6.4.13, 3.6.4.2, 3.6.4.8, 3.6.4.9
   H2O + CTP(3-) <=> H(+) + CDP + phosphate  (intracellular)
   Genes: MetaCyc_GHD5_169_MONOMER or MetaCyc_GHD5_590_MONOMER
   KEGG R00569

52. ATP:CMP phosphotransferase, EC 2.7.4.14, 2.7.4.25, 2.7.4.3
   CDP + ADP <=> ATP + CMP  (intracellular)
   Genes: cmk or MetaCyc_GHD5_981_MONOMER
   KEGG R00512

Genes: ARCVE_RS06100, MetaCyc_GHD5_1254_MONOMER, pyrH, cmk, MetaCyc_GHD5_607_MONOMER, MetaCyc_GHD5_981_MONOMER, MetaCyc_GHD5_2008_MONOMER, MetaCyc_GHD5_803_MONOMER, carA, carB, MetaCyc_GHD5_1573_MONOMER, pyrB, pyrI, MetaCyc_GHD5_1166_MONOMER, MetaCyc_GHD5_1165_MONOMER, ARCVE_RS08300, MetaCyc_GHD5_1709_MONOMER, ARCVE_RS09050, MetaCyc_GHD5_1861_MONOMER, ARCVE_RS00565, pyrE, MetaCyc_GHD5_695_MONOMER, ARCVE_RS01800, ARCVE_RS01900, rpoE, spt4, ARCVE_RS05240, rpoA2, ARCVE_RS06735, rpoB, ARCVE_RS06745, ARCVE_RS06750, ARCVE_RS11125, ARCVE_RS07915, ARCVE_RS08475, ARCVE_RS01955, ndk, pyrG, MetaCyc_GHD5_2188_MONOMER, surE, MetaCyc_GHD5_462_MONOMER, trxB, MetaCyc_GHD5_2031_MONOMER, nrdD, ARCVE_RS01645, polC, ARCVE_RS06925, pol, ARCVE_RS08495, ARCVE_RS00435, Arcve_0813, ARCVE_RS00805, MetaCyc_GHD5_827_MONOMER, tmk, ARCVE_RS10415, ARCVE_RS06465, MetaCyc_GHD5_1330_MONOMER, MetaCyc_GHD5_41_MONOMER, MetaCyc_GHD5_245_MONOMER, MetaCyc_GHD5_2141_MONOMER, pyrF, MetaCyc_GHD5_937_MONOMER, ARCVE_RS06615, MetaCyc_GHD5_1741_MONOMER, MetaCyc_GHD5_169_MONOMER, MetaCyc_GHD5_590_MONOMER